Path2Models BMID000000141048: Carbon fixation in photosynthetic organisms
Organism: Yersinia pestis (strain Z176003)
20 reactions and 23 genes.
The model assigns no subsystems; reactions are grouped by the KEGG pathway of their KEGG reaction, so a group may be only a fragment of its pathway. Arrows are two-way because the pipeline did not curate directions.

1. D-fructose-1,6-bisphosphate D-glyceraldehyde-3-phosphate-lyase (glycerone-phosphate-forming) (MNXR2184_i), EC 4.1.2.13
   D-fructofuranose 1,6-bisphosphate(4-) <=> D-glyceraldehyde 3-phosphate + glycerone phosphate  (intracellular)
   Genes: YPZ3_0804 or YPZ3_2204
   KEGG R01068, R01070

2. D-glyceraldehyde-3-phosphate:NAD+ oxidoreductase (phosphorylating) (MNXR2549_i), EC 1.2.1.12, 1.2.1.13, 1.2.1.59
   H(+) + NADH(2-) + 3-phosphonato-D-glyceroyl phosphate(4-) <=> D-glyceraldehyde 3-phosphate + NAD(+) + phosphate  (intracellular)
   Genes: YPZ3_1687
   KEGG R01061

3. D-glyceraldehyde-3-phosphate aldose-ketose-isomerase (MNXR5115_i), EC 5.3.1.1
   glycerone phosphate <=> D-glyceraldehyde 3-phosphate  (intracellular)
   Genes: YPZ3_0078
   KEGG R01015

4. Sedoheptulose-7-phosphate:D-glyceraldehyde-3-phosphate glycolaldehyde transferase (MNXR56324_i), EC 2.2.1.1
   sedoheptulose 7-phosphate(2-) + D-glyceraldehyde 3-phosphate <=> D-xylulose 5-phosphate(2-) + D-ribose 5-phosphate  (intracellular)
   Genes: YPZ3_0800 or YPZ3_2916 or YPZ3_2917
   KEGG R01641

5. D-ribose-5-phosphate aldose-ketose-isomerase (MNXR55894_i), EC 5.3.1.20, 5.3.1.6
   D-ribulose 5-phosphate(2-) <=> D-ribose 5-phosphate  (intracellular)
   Genes: YPZ3_0809 or YPZ3_1181 or YPZ3_2952
   KEGG R01056

6. D-Ribulose-5-phosphate 3-epimerase (MNXR4653_i), EC 5.1.3.1
   D-xylulose 5-phosphate(2-) <=> D-ribulose 5-phosphate(2-)  (intracellular)
   Genes: YPZ3_0134
   KEGG R01529

7. ATP:D-ribulose-5-phosphate 1-phosphotransferase (MNXR8268_i), EC 2.7.1.19
   H(+) + D-ribulose 1,5-bisphosphate(4-) + ADP <=> D-ribulose 5-phosphate(2-) + ATP  (intracellular)
   Genes: YPZ3_0154
   KEGG R01523

8. D-Fructose 6-phosphate:D-glyceraldehyde-3-phosphate glycolaldehyde transferase (MNXR35646_i), EC 2.2.1.1
   D-xylulose 5-phosphate(2-) + D-erythrose 4-phosphate(2-) <=> D-glyceraldehyde 3-phosphate + beta-D-fructofuranose 6-phosphate(2-)  (intracellular)
   Genes: YPZ3_0800 or YPZ3_2916 or YPZ3_2917
   KEGG R01067, R01830

9. D-glyceraldehyde-3-phosphate:NADP+ oxidoreductase (phosphorylating) (MNXR2550_i), EC 1.2.1.13, 1.2.1.59
   H(+) + 3-phosphonato-D-glyceroyl phosphate(4-) + NADPH <=> NADP(+) + D-glyceraldehyde 3-phosphate + phosphate  (intracellular)
   Genes: YPZ3_1687
   KEGG R01063

10. (S)-Malate:NADP+ oxidoreductase(oxaloacetate-decarboxylating) (MNXR3471_i), EC 1.1.1.38, 1.1.1.39, 1.1.1.40, 4.1.1.3
   CO(2) + pyruvate + NADPH <=> NADP(+) + (S)-malate  (intracellular)
   Genes: YPZ3_2673
   KEGG R00216

11. (S)-malate:NAD+ oxidoreductase (MNXR3464_i), EC 1.1.1.299, 1.1.1.37, 1.1.1.38
   H(+) + NADH(2-) + oxaloacetate <=> NAD(+) + (S)-malate  (intracellular)
   Genes: YPZ3_3246
   KEGG R00342

12. (S)-malate:NAD+ oxidoreductase (decarboxylating) (MNXR3470_i), EC 1.1.1.38, 1.1.1.39, 1.1.1.40, 4.1.1.3
   NAD(+) + (S)-malate <=> NADH(2-) + CO(2) + pyruvate  (intracellular)
   Genes: YPZ3_1378 or YPZ3_2673
   KEGG R00214

13. ATP:oxaloacetate carboxy-lyase (transphosphorylating;phosphoenolpyruvate-forming) (MNXR4383_i), EC 4.1.1.49
   CO(2) + ADP + phosphoenolpyruvate <=> ATP + oxaloacetate  (intracellular)
   Genes: YPZ3_0118 or YPZ3_3468
   KEGG R00341

14. L-Aspartate:2-oxoglutarate aminotransferase (MNXR32641_i), EC 2.6.1.1
   oxaloacetate + L-glutamate <=> 2-oxoglutarate + L-aspartate(1-)  (intracellular)
   Genes: YPZ3_1287 or YPZ3_2261
   KEGG R00355

15. L-Alanine:2-oxoglutarate aminotransferase (MNXR32635_i), EC 2.6.1.2
   pyruvate + L-glutamate <=> 2-oxoglutarate + L-alanine zwitterion  (intracellular)
   Genes: YPZ3_2261 or YPZ3_1287
   KEGG R00258

16. phosphate:oxaloacetate carboxy-lyase (adding phosphate;phosphoenolpyruvate-forming) (MNXR4381_i), EC 4.1.1.31
   H(+) + oxaloacetate + phosphate <=> CO(2) + H2O + phosphoenolpyruvate  (intracellular)
   Genes: YPZ3_3468 or YPZ3_0118
   KEGG R00345

17. (S)-malate:NADP+ oxidoreductase (MNXR3468_i), EC 1.1.1.299, 1.1.1.82
   H(+) + oxaloacetate + NADPH <=> NADP(+) + (S)-malate  (intracellular)
   Genes: YPZ3_3246
   KEGG R00343

18. D-Fructose-1,6-bisphosphate 1-phosphohydrolase (MNXR39683_i), EC 3.1.3.11
   H2O + D-fructofuranose 1,6-bisphosphate(4-) <=> beta-D-fructofuranose 6-phosphate(2-) + phosphate  (intracellular)
   Genes: YPZ3_0082 or YPZ3_3243 or YPZ3_0071
   KEGG R00762, R04780

19. Sedoheptulose 1,7-bisphosphate D-glyceraldehyde-3-phosphate-lyase (MNXR2186_i), EC 4.1.2.-, 4.1.2.13
   D-erythrose 4-phosphate(2-) + glycerone phosphate <=> sedoheptulose 1,7-bisphosphate(4-)  (intracellular)
   Genes: YPZ3_0804 or YPZ3_2204
   KEGG R01829

20. ATP:3-phospho-D-glycerate 1-phosphotransferase (MNXR4189_i), EC 2.7.2.3
   3-phosphonato-D-glyceroyl phosphate(4-) + ADP <=> 3-phospho-D-glycerate + ATP  (intracellular)
   Genes: YPZ3_0803
   KEGG R01512